One subsystem of GFM_TBhypometabat680_SEED_model (celawson87/reverseEcology), a genome-scale metabolic model of an organism or community that the file does not name: 7 reactions and 6 genes.
The model file names no subsystems; reactions are grouped by the subsystem or pathway that their identifiers have in BiGG, VMH, KEGG or MetaCyc, so a group may be only a fragment of its pathway.

1. O-Phospho-4-hydroxy-L-threonine phospho-lyase (adding water), EC 4.2.3.1
   H2O + 4-(Phosphonooxy)-threonine => 4-Hydroxy-L-threonine + H+ + Phosphate  (cytosol_0)
   Genes: kb|g.234918.CDS.702

2. Pyridoxamine-5'-phosphate:oxygen oxidoreductase (deaminating), EC 1.4.3.5
   H2O + Pyridoxamine phosphate + O2 => Pyridoxal phosphate + NH3 + H2O2  (cytosol_0)
   Genes: kb|g.234918.CDS.850

3. rxn05144
   D-Ribulose5-phosphate + Glyceraldehyde3-phosphate + L-Glutamine => 2 H+ + Pyridoxal phosphate + Phosphate + 3 H2O + L-Glutamate  (cytosol_0)
   Genes: kb|g.234918.CDS.631 or kb|g.234918.CDS.632

4. O-Phospho-4-hydroxy-L-threonine:2-oxoglutarate aminotransferase, EC 2.6.1.52
   4-(Phosphonooxy)-threonine + 2-Oxoglutarate <=> 2-Oxo-3-hydroxy-4-phosphobutanoate + L-Glutamate  (cytosol_0)
   Genes: kb|g.234918.CDS.849

5. D-erythrose 4-phosphate:NAD+ oxidoreductase, EC 1.2.1.72
   D-Erythrose4-phosphate + H2O + NAD => 2 H+ + NADH + 4-Phosphoerythronate  (cytosol_0)
   Genes: kb|g.234918.CDS.125

6. Pyridoxine 5-phosphate:oxygen oxidoreductase (deaminating), EC 1.4.3.5
   O2 + Pyridoxine phosphate => Pyridoxal phosphate + H2O2  (cytosol_0)
   Genes: kb|g.234918.CDS.850

7. rxn05116
   H+ + 2-Amino-3-oxo-4-phosphonooxybutyrate => CO2 + 3-Amino-2-oxopropyl phosphate  (cytosol_0)
   Genes: unknown gene

Genes: kb|g.234918.CDS.702, kb|g.234918.CDS.850, kb|g.234918.CDS.631, kb|g.234918.CDS.632, kb|g.234918.CDS.125, kb|g.234918.CDS.849

Subsystem: Vitamin B6 metabolism